One subsystem of Path2Models BMID000000140378, a genome-scale metabolic model of Rhizobium leguminosarum bv. trifolii (strain WSM2304): 8 reactions and 7 genes.
The model assigns no subsystems; reactions are grouped by the KEGG pathway of their KEGG reaction, so a group may be only a fragment of its pathway. Arrows are two-way because the pipeline did not curate directions.

1. Protocatechuate:oxygen 3,4-oxidoreductase (decyclizing), EC 1.13.11.3
   2 H(+) + 3-carboxy-cis,cis-muconate(3-) <-> 3,4-dihydroxybenzoate + dioxygen  (intracellular)
   Genes: Rleg2_5941 or Rleg2_5942 or MetaCyc_GJB3_6008_MONOMER or MetaCyc_GJB3_6009_MONOMER

2. 4,5-Dihydroxyphthalate carboxy-lyase (3,4-dihydroxybenzoate-forming), EC 4.1.1.55
   H(+) + 4,5-dihydroxyphthalate(2-) <-> CO(2) + 3,4-dihydroxybenzoate  (intracellular)
   Genes: Rleg2_5224

3. salicylate,NADH:oxygen oxidoreductase (1-hydroxylating, decarboxylating), EC 1.14.13.1
   2 H(+) + NADH(2-) + salicylate + dioxygen <-> CO(2) + catechol + H2O + NAD(+)  (intracellular)
   Genes: Rleg2_1565

4. 1-hydroxy-2-naphthoate,NADH:oxygen oxidoreductase (2-hydroxylating, decarboxylating), EC 1.14.13.1, 1.14.13.135
   2 H(+) + NADH(2-) + 1-hydroxy-2-naphthoate + dioxygen <-> CO(2) + H2O + NAD(+) + naphthalene-1,2-diol  (intracellular)
   Genes: Rleg2_1565

5. 4-Hydroxyphthalate carboxy-lyase, EC 4.1.1.55
   H(+) + 4-Hydroxyphthalate <-> CO(2) + 3-hydroxybenzoate  (intracellular)
   Genes: Rleg2_5224

6. R05657, EC 2.1.1.-
   1-phenanthrol + CH3-R <-> L-argininium(1+) + 1-methoxyphenanthrene  (intracellular)
   Genes: Rleg2_3084

7. R09180, EC 2.1.1.-
   CH3-R + 1-Hydroxy-6-methoxypyrene <-> 1,6-Dimethoxypyrene + L-argininium(1+)  (intracellular)
   Genes: Rleg2_3084

8. R09177, EC 2.1.1.-
   H(+) + S-adenosyl-L-homocysteine + 1-Methoxypyrene <-> S-adenosyl-L-methionine + 1-Hydroxypyrene  (intracellular)
   Genes: Rleg2_3084

Subsystem: Polycyclic aromatic hydrocarbon degradation